Path2Models BMID000000142376: Purine metabolism
Organism: Staphylococcus aureus (strain ECT-R 2)
76 reactions and 57 genes.
The model assigns no subsystems; reactions are grouped by the KEGG pathway of their KEGG reaction, so a group may be only a fragment of its pathway. Arrows are two-way because the pipeline did not curate directions.

reaction | equation | compartment | EC | gene rule | PMID
ATP:pyruvate 2-O-phosphotransferase | pyruvate + ATP ⇌ H(+) + ADP + phosphoenolpyruvate | intracellular | 2.7.1.40 | ECTR2_1537 or ECTR2_1321 | -
GTP:pyruvate 2-O-phosphotransferase | H(+) + pyruvate + GTP ⇌ H(+) + GDP(2-) + phosphoenolpyruvate | intracellular | 2.7.1.40 | ECTR2_1537 or ECTR2_1321 | -
2'-Deoxyguanosine 5'-diphosphate:oxidized-thioredoxin 2'-oxidoreductase | thioredoxin + GDP(2-) ⇌ thioredoxin disulfide + H2O + dGDP | intracellular | 1.17.4.1 | ECTR2_681 or ECTR2_682 | -
ATP:dGMP phosphotransferase | dGDP + ADP ⇌ ATP + dGMP(2-) | intracellular | 2.7.4.12, 2.7.4.8 | ECTR2_1065 | -
ATP:deoxyguanosine 5'-phosphotransferase | H(+) + dGMP(2-) + ADP ⇌ ATP + 2'-deoxyguanosine | intracellular | 2.7.1.113, 2.7.1.74 | ECTR2_511 or ECTR2_510 | -
Deoxyguanosine:orthophosphate ribosyltransferase | guanine + 2-deoxy-alpha-D-ribose 1-phosphate(2-) ⇌ 2'-deoxyguanosine + phosphate | intracellular | 2.4.2.1, 2.4.2.4 | ECTR2_1994 or ECTR2_92 | -
2'-Deoxyguanosine 5'-monophosphate phosphohydrolase | H2O + dGMP(2-) ⇌ 2'-deoxyguanosine + phosphate | intracellular | 3.1.3.2, 3.1.3.31, 3.1.3.5, 3.1.3.6, 3.6.1.11 | ECTR2_510 | -
2'-Deoxyguanosine 5'-triphosphate diphosphohydrolase | H2O + dGTP(3-) ⇌ H(+) + diphosphate(3-) + dGMP(2-) | intracellular | 3.5.4.25, 3.6.1.-, 3.6.1.19, 3.6.1.23, 3.6.1.55, 3.6.1.56 | ECTR2_1005 | -
5-phosphoribosylamine:diphosphate phospho-alpha-D-ribosyltransferase (glutamate-amidating) | H2O + L-glutamine zwitterion + 5-phosphoribosyl diphosphate ⇌ diphosphate(3-) + 5-phosphonato-D-ribosylaminium(1-) + L-glutamate | intracellular | 2.4.2.14 | ECTR2_926 | -
Xanthosine-5'-phosphate:L-glutamine amido-ligase (AMP-forming) | H2O + 5'-xanthylate(2-) + ATP + L-glutamine zwitterion ⇌ 2 H(+) + diphosphate(3-) + GMP(3-) + AMP + L-glutamate | intracellular | 6.3.4.1, 6.3.5.2 | ECTR2_350 | -
5'-Phosphoribosylformylglycinamide:L-glutamine amido-ligase (ADP-forming) | H2O + ATP + L-glutamine zwitterion + N(2)-formyl-N(1)-(5-phospho-D-ribosyl)glycinamide(2-) ⇌ H(+) + 2-(Formamido)-N1-(5-prime-phosphoribosyl)acetamidine + ADP + L-glutamate + phosphate | intracellular | 6.3.5.3 | ECTR2_924 or ECTR2_925 | -
2-(Formamido)-N1-(5-phosphoribosyl)acetamidine cyclo-ligase (ADP-forming) | H(+) + ATP + 2-(Formamido)-N1-(5-prime-phosphoribosyl)acetamidine ⇌ H(+) + 5-amino-1-(5-phosphonato-D-ribosyl)imidazol-3-ium + ADP + phosphate | intracellular | 6.3.3.1 | ECTR2_927 | -
5-amino-1-(5-phospho-D-ribosyl)imidazole:carbon-dioxide ligase (ADP-forming) | 2 H(+) + 5-carboxylatoamino-1-(5-O-phosphonato-D-ribosyl)imidazole(3-) + ADP + phosphate ⇌ ATP + 5-amino-1-(5-phosphonato-D-ribosyl)imidazol-3-ium + bicarbonate | intracellular | 6.3.4.18 | ECTR2_921 | -
inosine-5'-phosphate:NADP+ oxidoreductase (aminating) | 2 H(+) + GMP(3-) + NADPH ⇌ IMP(2-) + NH4(+) + NADP(+) | intracellular | 1.6.6.8, 1.7.1.7 | ECTR2_1196 | -
IMP:L-aspartate ligase (GDP-forming) | H(+) + IMP(2-) + L-aspartate(1-) + GTP ⇌ 2 H(+) + GDP(2-) + N(6)-(1,2-dicarboxylatoethyl)-AMP(4-) + phosphate | intracellular | 6.3.4.4 | ECTR2_17 | -
N6-(1,2-dicarboxyethyl)AMP AMP-lyase (fumarate-forming) | AMP + fumarate(2-) ⇌ N(6)-(1,2-dicarboxylatoethyl)-AMP(4-) | intracellular | 4.3.2.2 | ECTR2_1780 | -
ATP:GMP phosphotransferase | H(+) + GMP(3-) + ATP ⇌ GDP(2-) + ADP | intracellular | 2.7.4.8 | ECTR2_1065 | -
polyribonucleotide:phosphate guanylyltransferase | A 3'-phosphopolynucleotide + phosphate ⇌ GDP(2-) + A 3'-phosphopolynucleotide | intracellular | 2.7.7.8 | ECTR2_1130 | -
polyribonucleotide:phosphate adenylyltransferase | A 3'-phosphopolynucleotide + phosphate ⇌ A 3'-phosphopolynucleotide + ADP | intracellular | 2.7.7.8 | ECTR2_1130 | -
ATP:polynucleotide adenylyltransferase | ATP + A 3'-phosphopolynucleotide ⇌ diphosphate(3-) + A 3'-phosphopolynucleotide | intracellular | 2.7.7.19, 2.7.7.48, 2.7.7.6 | ECTR2_1066 or ECTR2_1984 or ECTR2_2086 or ECTR2_496 or ECTR2_497 | -
GTP:RNA guanylyltransferase (DNA-directed) | A 3'-phosphopolynucleotide + GTP ⇌ diphosphate(3-) + A 3'-phosphopolynucleotide | intracellular | 2.7.7.48, 2.7.7.6 | ECTR2_1066 or ECTR2_1984 or ECTR2_2086 or ECTR2_496 or ECTR2_497 | -
Deoxyadenosine 5'-triphosphate:DNA deoxynucleotidyltransferase (DNA-directed) | diphosphate(3-) + DNA ⇌ dATP + DNA | intracellular | 2.7.7.7 | ECTR2_1120 or ECTR2_1436 or ECTR2_1530 or ECTR2_1543 or ECTR2_1765 or ECTR2_2 or ECTR2_413 or ECTR2_424 | -
2'-Deoxyadenosine 5'-triphosphate:oxydized-thioredoxin 2'-oxidoreductase | thioredoxin + ATP ⇌ thioredoxin disulfide + H2O + dATP | intracellular | 1.17.4.2 | ECTR2_2471 | -
ATP:dADP phosphotransferase | ATP + dADP ⇌ dATP + ADP | intracellular | 2.7.4.6 | ECTR2_1321 or ECTR2_1537 | -
dATP:pyruvate 2-O-phosphotransferase | pyruvate + dATP ⇌ H(+) + dADP + phosphoenolpyruvate | intracellular | 2.7.1.40 | ECTR2_1537 or ECTR2_1321 | -
2'-Deoxyadenosine 5'-diphosphate:oxidized-thioredoxin 2'-oxidoreductase | thioredoxin + ADP ⇌ thioredoxin disulfide + H2O + dADP | intracellular | 1.17.4.1 | ECTR2_681 or ECTR2_682 | -
ATP:dAMP phosphotransferase | dADP + ADP ⇌ ATP + dAMP | intracellular | 2.7.4.11, 2.7.4.3 | ECTR2_2091 | -
ATP:deoxyadenosine 5'-phosphotransferase | H(+) + dAMP + ADP ⇌ ATP + 2'-deoxyadenosine | intracellular | 2.7.1.74, 2.7.1.76 | ECTR2_510 | -
Deoxyadenosine:orthophosphate ribosyltransferase | adenine + 2-deoxy-alpha-D-ribose 1-phosphate(2-) ⇌ 2'-deoxyadenosine + phosphate | intracellular | 2.4.2.1, 2.4.2.4 | ECTR2_1994 or ECTR2_92 | -
2'-Deoxyadenosine 5'-monophosphate phosphohydrolase | H2O + dAMP ⇌ 2'-deoxyadenosine + phosphate | intracellular | 3.1.3.5 | ECTR2_510 | -
2'-Deoxyguanosine 5'-triphosphate:oxydized-thioredoxin 2'-oxidoreductase | thioredoxin + GTP ⇌ thioredoxin disulfide + H2O + dGTP(3-) | intracellular | 1.17.4.2 | ECTR2_2471 | -
ATP:dGDP phosphotransferase | H(+) + ATP + dGDP ⇌ dGTP(3-) + ADP | intracellular | 2.7.4.6 | ECTR2_1321 or ECTR2_1537 | -
Deoxyguanosine 5'-triphosphate:DNA deoxynucleotidyltransferase (DNA-directed) | diphosphate(3-) + DNA ⇌ dGTP(3-) + DNA | intracellular | 2.7.7.7 | ECTR2_1120 or ECTR2_1436 or ECTR2_1530 or ECTR2_1543 or ECTR2_1765 or ECTR2_2 or ECTR2_413 or ECTR2_424 | -
dGTP:pyruvate 2-O-phosphotransferase | pyruvate + dGTP(3-) ⇌ H(+) + dGDP + phosphoenolpyruvate | intracellular | 2.7.1.40 | ECTR2_1537 or ECTR2_1321 | -
AMP:diphosphate phospho-D-ribosyltransferase | adenine + 5-phosphoribosyl diphosphate ⇌ diphosphate(3-) + AMP | intracellular | 2.4.2.7, 2.4.2.8 | ECTR2_1483 | -
Xanthosine-5'-phosphate:ammonia ligase (AMP-forming) | 2 H(+) + diphosphate(3-) + GMP(3-) + AMP ⇌ NH4(+) + 5'-xanthylate(2-) + ATP | intracellular | 6.3.4.1, 6.3.5.2 | ECTR2_350 | -
Urea amidohydrolase | 2 H(+) + urea + H2O ⇌ CO(2) + 2 NH4(+) | intracellular | 3.5.1.5 | ECTR2_2148 or ECTR2_2149 or ECTR2_2150 | -
ATP:carbamate phosphotransferase | 2 H(+) + carbamoyl phosphate(2-) + ADP ⇌ CO(2) + NH4(+) + ATP | intracellular | 2.7.2.2 | ECTR2_1024 or ECTR2_2486 | -
IMP:NAD+ oxidoreductase | H(+) + NADH(2-) + 5'-xanthylate(2-) ⇌ IMP(2-) + H2O + NAD(+) | intracellular | 1.1.1.205 | ECTR2_349 | -
IMP:diphosphate phospho-D-ribosyltransferase | hypoxanthine + 5-phosphoribosyl diphosphate ⇌ diphosphate(3-) + IMP(2-) | intracellular | 2.4.2.8 | ECTR2_450 | -
Inosine 5'-triphosphate pyrophosphohydrolase | H2O + ITP(3-) ⇌ H(+) + diphosphate(3-) + IMP(2-) | intracellular | 3.6.1.-, 3.6.1.19, 3.6.1.8 | ECTR2_1005 | -
IMP 1,2-hydrolase (decyclizing) | IMP(2-) + H2O ⇌ 5-formamido-1-(5-phospho-D-ribosyl)imidazole-4-carboxamide(2-) | intracellular | 2.1.2.3, 3.5.4.10 | ECTR2_929 | -
10-Formyltetrahydrofolate:5'-phosphoribosyl-5-amino-4-imidazolecarboxamide formyltransferase | 10-formyltetrahydrofolate(2-) + 5-amino-1-(5-phospho-D-ribosyl)imidazole-4-carboxamide(2-) ⇌ 5-formamido-1-(5-phospho-D-ribosyl)imidazole-4-carboxamide(2-) + (6S)-5,6,7,8-tetrahydrofolate | intracellular | 2.1.2.3 | ECTR2_929 or ECTR2_1572 or ECTR2_928 | -
5-formaminoimidazole-4-carboxamide-1-beta-D-ribofuranosyl 5'-monophosphate synthetase | ATP + 5-amino-1-(5-phospho-D-ribosyl)imidazole-4-carboxamide(2-) + formate ⇌ 5-formamido-1-(5-phospho-D-ribosyl)imidazole-4-carboxamide(2-) + ADP + phosphate | intracellular | 6.3.4.- | ECTR2_929 | -
10-Formyltetrahydrofolate:5'-phosphoribosylglycinamide formyltransferase | H(+) + N(2)-formyl-N(1)-(5-phospho-D-ribosyl)glycinamide(2-) + (6S)-5,6,7,8-tetrahydrofolate ⇌ 10-formyltetrahydrofolate(2-) + N(1)-(5-phospho-D-ribosyl)glycinamide(1-) | intracellular | 2.1.2.2 | ECTR2_928 or ECTR2_1572 or ECTR2_929 | -
5-Phospho-D-ribosylamine:glycine ligase (ADP-forming) | H(+) + N(1)-(5-phospho-D-ribosyl)glycinamide(1-) + ADP + phosphate ⇌ glycine + ATP + 5-phosphonato-D-ribosylaminium(1-) | intracellular | 6.3.4.13 | ECTR2_930 | -
5'-Inosinate phosphoribohydrolase | hypoxanthine + D-ribose 5-phosphate ⇌ IMP(2-) + H2O | intracellular | 3.2.2.12 | ECTR2_450 | -
XMP:pyrophosphate phosphoribosyltransferase | 9H-xanthine + 5-phosphoribosyl diphosphate ⇌ diphosphate(3-) + 5'-xanthylate(2-) | intracellular | 2.4.2.22, 2.4.2.8 | ECTR2_450 or ECTR2_347 | -
GMP:diphosphate 5-phospho-alpha-D-ribosyltransferase | guanine + 5-phosphoribosyl diphosphate ⇌ diphosphate(3-) + GMP(3-) | intracellular | 2.4.2.22, 2.4.2.7, 2.4.2.8 | ECTR2_450 or ECTR2_347 or ECTR2_1483 | -
GTP diphosphohydrolase (diphosphate-forming) | H2O + GTP ⇌ H(+) + diphosphate(3-) + GMP(3-) | intracellular | 3.5.4.25, 3.6.1.19, 3.6.1.55, 3.6.1.8, 3.6.1.9 | ECTR2_1005 | -
XTP pyrophosphohydrolase | H(+) + diphosphate(3-) + 5'-xanthylate(2-) ⇌ XTP(3-) + H2O | intracellular | 3.6.1.-, 3.6.1.19 | ECTR2_1005 | -
2'-Deoxyinosine-5'-triphosphate pyrophosphohydrolase | dITP + H2O ⇌ H(+) + diphosphate(3-) + dIMP | intracellular | 3.6.1.-, 3.6.1.19 | ECTR2_1005 | -
1-(5'-Phosphoribosyl)-5-amino-4-imidazolecarboxamide:pyrophosphate phosphoribosyltransferase | 5-phosphoribosyl diphosphate + 5-amino-4-imidazolecarboxyamide ⇌ diphosphate(3-) + 5-amino-1-(5-phospho-D-ribosyl)imidazole-4-carboxamide(2-) | intracellular | 2.4.2.7 | ECTR2_1483 | -
1-(5'-Phosphoribosyl)-5-amino-4-(N-succinocarboxamide)-imidazole AMP-lyase | (2S)-2-[5-amino-1-(5-O-phosphonato-beta-D-ribosyl)imidazole-4-carboxamido]succinate ⇌ 5-amino-1-(5-phospho-D-ribosyl)imidazole-4-carboxamide(2-) + fumarate(2-) | intracellular | 4.3.2.2 | ECTR2_1780 | -
ATP:GDP phosphotransferase | H(+) + GTP + ADP ⇌ ATP + GDP(2-) | intracellular | 2.7.4.6, 2.7.4.8 | ECTR2_1321 or ECTR2_1537 | -
ATP:D-ribose-5-phosphate diphosphotransferase | H(+) + AMP + 5-phosphoribosyl diphosphate ⇌ ATP + D-ribose 5-phosphate | intracellular | 2.7.6.1 | ECTR2_440 | -
D-Ribose 1,5-phosphomutase | alpha-D-ribose 1-phosphate(2-) ⇌ D-ribose 5-phosphate | intracellular | 5.4.2.2, 5.4.2.7 | ECTR2_95 or ECTR2_2347 | -
ADP-ribose ribophosphohydrolase | H2O + ADP-D-ribose ⇌ 2 H(+) + AMP + D-ribose 5-phosphate | intracellular | 3.6.1.-, 3.6.1.13, 3.6.1.21, 3.6.1.53 | ECTR2_1350 | -
1-(5-Phosphoribosyl)-5-amino-4-carboxyimidazole:L-aspartate ligase (ADP-forming) | H(+) + (2S)-2-[5-amino-1-(5-O-phosphonato-beta-D-ribosyl)imidazole-4-carboxamido]succinate + ADP + phosphate ⇌ ATP + L-aspartate(1-) + 5-amino-1-(5-phosphonato-D-ribosyl)imidazole-4-carboxylate | intracellular | 6.3.2.6 | ECTR2_922 | -
5-carboxyamino-1-(5-phospho-D-ribosyl)imidazole carboxymutase | 5-amino-1-(5-phosphonato-D-ribosyl)imidazole-4-carboxylate ⇌ 5-carboxylatoamino-1-(5-O-phosphonato-D-ribosyl)imidazole(3-) | intracellular | 5.4.99.18 | ECTR2_920 | -
ATP:ADP phosphatransferase | ATP + ADP ⇌ ATP + ADP | intracellular | 2.4.2.12, 2.7.4.6, 3.6.4.10 | ECTR2_1321 or ECTR2_1537 | -
ATP:AMP phosphotransferase | AMP + ATP ⇌ 2 ADP | intracellular | 2.7.4.3 | ECTR2_2091 | -
ATP:IDP phosphotransferase | H(+) + ATP + IDP ⇌ ITP(3-) + ADP | intracellular | 2.7.4.6 | ECTR2_1321 | -
ATP:GTP 3'-diphosphotransferase | H(+) + AMP + guanosine 3'-diphosphate 5'-triphosphate ⇌ ATP + GTP | intracellular | 2.7.6.5 | ECTR2_1482 or ECTR2_860 | -
ATP:dIDP phosphotransferase | dIDP + ATP ⇌ dITP + ADP | intracellular | 2.7.4.6 | ECTR2_1321 | -
ATP:adenosine 5'-phosphotransferase | H(+) + AMP + ADP ⇌ adenosine + ATP | intracellular | 2.7.1.20, 2.7.1.74 | ECTR2_510 | -
Adenosine ribohydrolase | H2O + adenosine ⇌ adenine + beta-D-ribose | intracellular | 3.2.2.1, 3.2.2.7, 3.2.2.8 | ECTR2_2144 or ECTR2_1994 or ECTR2_92 | -
Inosine ribohydrolase | H2O + inosine ⇌ hypoxanthine + beta-D-ribose | intracellular | 3.2.2.1, 3.2.2.2, 3.2.2.8 | ECTR2_2144 | -
Guanosine ribohydrolase | H2O + guanosine ⇌ guanine + beta-D-ribose | intracellular | 3.2.2.1, 3.2.2.2, 3.2.2.8 | ECTR2_2144 | -
Xanthosine ribohydrolase | H2O + xanthosine ⇌ 9H-xanthine + beta-D-ribose | intracellular | 3.2.2.1 | ECTR2_2144 | -
Xanthosine:orthophosphate ribosyltransferase | 9H-xanthine + alpha-D-ribose 1-phosphate(2-) ⇌ xanthosine + phosphate | intracellular | 2.4.2.-, 2.4.2.1 | ECTR2_1994 or ECTR2_92 | -
guanosine:phosphate alpha-D-ribosyltransferase | guanine + alpha-D-ribose 1-phosphate(2-) ⇌ guanosine + phosphate | intracellular | 2.4.2.1, 2.4.2.15 | ECTR2_1994 or ECTR2_92 | -
Deoxyinosine:orthophosphate ribosyltransferase | hypoxanthine + 2-deoxy-alpha-D-ribose 1-phosphate(2-) ⇌ phosphate + 2'-deoxyinosine | intracellular | 2.4.2.1, 2.4.2.4 | ECTR2_1994 or ECTR2_92 | -
inosine:phosphate alpha-D-ribosyltransferase | hypoxanthine + alpha-D-ribose 1-phosphate(2-) ⇌ inosine + phosphate | intracellular | 2.4.2.1, 2.4.2.15, 2.4.2.44 | ECTR2_1994 or ECTR2_92 | -
Adenosine:phosphate alpha-D-ribosyltransferase | adenosine + phosphate ⇌ adenine + alpha-D-ribose 1-phosphate(2-) | intracellular | 2.4.2.1, 2.4.2.28 | ECTR2_1994 or ECTR2_92 or ECTR2_2144 | -
Adenosine 5'-monophosphate phosphohydrolase | adenosine + phosphate ⇌ AMP + H2O | intracellular | 3.1.3.1, 3.1.3.2, 3.1.3.31, 3.1.3.5, 3.1.3.6, 3.6.1.11, 3.6.1.5, 3.6.1.9 | ECTR2_510 | -